Seed224308_1_SEED_model: B. subtilis (wbryant/incognito): Riboflavin metabolism
Organism: an organism or community that the file does not name
9 reactions and 6 genes.
The model file names no subsystems; reactions are grouped by the subsystem or pathway that their identifiers have in BiGG, VMH, KEGG or MetaCyc, so a group may be only a fragment of its pathway.

1. pyrimidine phosphatase, EC 3.1.3.-
   5-Amino-6--5-phosphoribitylaminouracil + H2O -> H+ + 4--1-D-Ribitylamino-5-aminouracil + Phosphate  (cytosol)
   Genes: 0000000.0.peg.0

2. 6,7-Dimethyl-8-(1-D-ribityl)lumazine:6,7-dimethyl-8-(1-D-ribityl), EC 2.5.1.9
   4--1-D-Ribitylamino-5-aminouracil + 3-4-dihydroxy-2-butanone4-phosphate <-> 6-7-Dimethyl-8--1-D-ribityllumazine + H+ + 2 H2O + Phosphate  (cytosol)
   Genes: Bsu2324

3. 6,7-Dimethyl-8-(1-D-ribityl)lumazine:6,7-dimethyl-8-(1-D-ribityl), EC 2.5.1.9
   2 6-7-Dimethyl-8--1-D-ribityllumazine -> 4--1-D-Ribitylamino-5-aminouracil + Riboflavin  (cytosol)
   Genes: Bsu2326

4. ATP:riboflavin 5'-phosphotransferase, EC 2.7.1.26
   ATP + Riboflavin <-> FMN + ADP  (cytosol)
   Genes: Bsu2926

5. ATP:FMN adenylyltransferase, EC 2.7.7.2
   ATP + FMN -> FAD + PPi  (cytosol)
   Genes: Bsu2926

6. 5-amino-6-(5-phosphoribitylamino)uracil:NADP+ 1'-oxidoreductase, EC 1.1.1.193
   5-Amino-6--5-phosphoribitylaminouracil + NADP <-> H+ + 5-Amino-6--5-phosphoribosylaminouracil + NADPH  (cytosol)
   Genes: Bsu2327

7. 3,4-Dihydroxy-2-butanone 4-phosphate synthase, EC 4.1.99.12
   D-Ribulose5-phosphate -> H+ + 3-4-dihydroxy-2-butanone4-phosphate + Formate  (cytosol)
   Genes: Bsu2325

8. GTP 7,8-8,9-dihydrolase (pyrophosphate-forming), EC 3.5.4.25
   3 H2O + GTP -> 2,5-Diamino-6-(5'-phosphoribosylamino)-4-pyrimidineone + H+ + PPi + Formate  (cytosol)
   Genes: Bsu2325

9. 2,5-Diamino-6-hydroxy-4-(5-phosphoribosylamino)-pyrimidine, EC 3.5.4.26
   2,5-Diamino-6-(5'-phosphoribosylamino)-4-pyrimidineone + H+ + H2O -> 5-Amino-6--5-phosphoribosylaminouracil + NH3  (cytosol)
   Genes: Bsu2327